Thiamine metabolism in Burkholderia mallei ATCC 23344
Subsystem of KBase model GCF_000011705.1, a genome-scale metabolic model of Burkholderia mallei ATCC 23344. It holds 6 reactions and 6 genes.
The model file names no subsystems; reactions are grouped by the subsystem or pathway that their identifiers have in BiGG, VMH, KEGG or MetaCyc, so a group may be only a fragment of its pathway.

1. ATP:4-amino-5-hydroxymethyl-2-methylpyrimidine 5-phosphotransferase, EC 2.7.1.49
   ATP + Toxopyrimidine <=> ADP + H+ + 4-Amino-5-phosphomethyl-2-methylpyrimidine  (cytosol)
   Genes: BMA2000 and BMA1577

2. ATP:4-amino-2-methyl-5-phosphomethylpyrimidine phosphotransferase, EC 2.7.4.7
   ATP + H+ + 4-Amino-5-phosphomethyl-2-methylpyrimidine <=> ADP + 4-Amino-2-methyl-5-diphosphomethylpyrimidine  (cytosol)
   Genes: BMA2000 and BMA1577

3. 2-methyl-4-amino-5-hydroxymethylpyrimidine-diphosphate:4-methyl-5-(2-phosphoethyl)-thiazole 2-methyl-4-aminopyridine-5-methenyltransferase, EC 2.5.1.3
   4-Methyl-5--2-phosphoethyl-thiazole + 4-Amino-2-methyl-5-diphosphomethylpyrimidine <=> PPi + Thiamine phosphate  (cytosol)
   Genes: BMA2727

4. ATP:thiamin-phosphate phosphotransferase, EC 2.7.4.16
   ATP + H+ + Thiamine phosphate <=> ADP + TPP  (cytosol)
   Genes: BMA2478

5. glycine oxidase, EC 1.4.3.19
   Glycine => 3 H+ + Iminoglycine  (cytosol)
   Genes: BMA2730

6. 1-Deoxy-D-xylulose-5-phosphate pyruvate-lyase (carboxylating), EC 2.2.1.7
   Pyruvate + H+ + Glyceraldehyde3-phosphate => CO2 + 1-deoxy-D-xylulose5-phosphate  (cytosol)
   Genes: BMAA0330